# Phenylalanine, tyrosine and tryptophan biosynthesis - Lactobacillus helveticus R0052
KEGG pathway lhr00400
Organism: Lactobacillus helveticus R0052 (Prokaryotes > Bacteria > Bacilli > Lactobacillus)
Derived from the reference map by orthology, which does not show that the pathway is active here.
Class: Metabolism > Amino acid metabolism

Tryptophan biosynthesis, chorismate => tryptophan (module M00023, partly present)
Step 1: Chorismate => Anthranilate. Reaction R00985 or R00986. No gene is listed for this step.
Step 2: Anthranilate <=> N-(5-Phospho-D-ribosyl)anthranilate. N-(5-Phospho-D-ribosyl)anthranilate + Diphosphate <=> Anthranilate + 5-Phospho-alpha-D-ribose 1-diphosphate (R01073, EC 2.4.2.18). Catalysed by anthranilate phosphoribosyltransferase: trpD (R0052_11160).
Step 3: N-(5-Phospho-D-ribosyl)anthranilate <=> 1-(2-Carboxyphenylamino)-1-deoxy-D-ribulose 5-phosphate (R03509, EC 5.3.1.24). Catalysed by phosphoribosylanthranilate isomerase: R0052_11170.
Step 4: 1-(2-Carboxyphenylamino)-1-deoxy-D-ribulose 5-phosphate <=> Indoleglycerol phosphate. 1-(2-Carboxyphenylamino)-1-deoxy-D-ribulose 5-phosphate <=> Indoleglycerol phosphate + CO2 + H2O (R03508, EC 4.1.1.48). Catalysed by indole-3-glycerol phosphate synthase: trpC (R0052_11165).
Step 5: Indoleglycerol phosphate <=> L-Tryptophan. L-Serine + Indoleglycerol phosphate <=> L-Tryptophan + D-Glyceraldehyde 3-phosphate + H2O (R02722, EC 4.2.1.20). Catalysed by tryptophan synthase alpha chain: trpA (R0052_11180); tryptophan synthase beta chain: R0052_11175.

Further reactions
  Indoleglycerol phosphate <=> Indole. Indoleglycerol phosphate <=> Indole + D-Glyceraldehyde 3-phosphate (R02340, EC 4.2.1.20). Catalysed by tryptophan synthase alpha chain: trpA; tryptophan synthase beta chain: R0052_11175.
  Indole => L-Tryptophan. L-Serine + Indole <=> L-Tryptophan + H2O (R00674, EC 4.2.1.20). Catalysed by tryptophan synthase alpha chain: trpA; tryptophan synthase beta chain: R0052_11175.
